Glycolysis / Gluconeogenesis in an organism or community that the file does not name
Subsystem of model_bp3 (SystemsBioinformatics/pub-data), a genome-scale metabolic model of an organism or community that the file does not name. It holds 20 reactions and 30 genes.

1. R01015 (D-Glyceraldehyde3-phosphate<=>Glyceronephosphate)
   D-Glyceraldehyde 3-phosphate <=> Glycerone phosphate  (C 00002)
   Genes: BP0801
   KEGG R01015

2. R01516 (2,3-Bisphospho-D-glycerate+Proteinhistidine<=>3-Phospho-D-glycerate+ProteinN(tau)-phospho-L-histidine)
   Protein histidine + 2,3-Bisphospho-D-glycerate <=> 3-Phospho-D-glycerate + Protein N(tau)-phospho-L-histidine  (C 00002)
   Genes: BP0607
   KEGG R01516

3. R01070 (beta-D-Fructose1,6-bisphosphate<=>Glyceronephosphate+D-Glyceraldehyde3-phosphate)
   beta-D-Fructose 1,6-bisphosphate <=> Glycerone phosphate + D-Glyceraldehyde 3-phosphate  (C 00001)
   Genes: BP1519
   KEGG R01070

4. R00754 (Ethanol+NAD+<=>Acetaldehyde+NADH+H+)
   Ethanol + NAD+ <=> Acetaldehyde + NADH + H+  (C 00001)
   Genes: BP2820 or BP2601
   KEGG R00754

5. R00710 (Acetaldehyde+NAD++H2O<=>Acetate+NADH+H+)
   Acetaldehyde + NAD+ + H2O <=> Acetate + NADH + H+  (C 00001)
   Genes: BP0465 or BP0207 or BP0360 or BP2303
   KEGG R00710

6. R00229 (ATP+Acetate+CoA<=>ADP+Acetyl-CoA+Orthophosphate)
   ATP + Acetate + CoA <=> Acetyl-CoA + Orthophosphate + ADP  (C 00001)
   Genes: BP1350 or BP0661
   KEGG R00229

7. R07618 (EnzymeN6-(dihydrolipoyl)lysine+NAD+<=>EnzymeN6-(lipoyl)lysine+NADH+H+)
   Enzyme N6-(dihydrolipoyl)lysine + NAD+ <=> Enzyme N6-(lipoyl)lysine + NADH + H+  (C 00001)
   Genes: BP0995 or BP1729 or BP1126
   KEGG R07618

8. R03270 (2-(alpha-Hydroxyethyl)thiaminediphosphate+EnzymeN6-(lipoyl)lysine<=>[Dihydrolipoyllysine-residueacetyltransferase]S-acetyldihydrolipoyllysine+Thiamindiphosphate)
   Enzyme N6-(lipoyl)lysine + 2-(alpha-Hydroxyethyl)thiamine diphosphate <=> [Dihydrolipoyllysine-residue acetyltransferase] S-acetyldihydrolipoyllysine + Thiamin diphosphate  (C 00001)
   Genes: BP1121 or BP0629
   KEGG R03270

9. R00014 (Pyruvate+Thiamindiphosphate<=>2-(alpha-Hydroxyethyl)thiaminediphosphate+CO2)
   Thiamin diphosphate + Pyruvate <=> 2-(alpha-Hydroxyethyl)thiamine diphosphate + CO2  (C 00001)
   Genes: BP0789 or BP0784 or BP0790 or BP0773 or BP1121 or BP0629 or BP0467 or BP1860 or BP1538
   KEGG R00014

10. R03321 (beta-D-Glucose6-phosphate<=>beta-D-Fructose6-phosphate)
   beta-D-Glucose 6-phosphate <=> beta-D-Fructose 6-phosphate  (C 00002)
   Genes: BP3142
   KEGG R03321

11. R04780 (beta-D-Fructose1,6-bisphosphate+H2O<=>beta-D-Fructose6-phosphate+Orthophosphate)
   beta-D-Fructose 1,6-bisphosphate + H2O <=> Orthophosphate + beta-D-Fructose 6-phosphate  (C 00002)
   Genes: BP0868
   KEGG R04780

12. R00959 (D-Glucose1-phosphate<=>alpha-D-Glucose6-phosphate)
   D-Glucose 1-phosphate <=> alpha-D-Glucose 6-phosphate  (C 00001)
   Genes: BP3141
   KEGG R00959

13. R02739 (alpha-D-Glucose6-phosphate<=>beta-D-Glucose6-phosphate)
   alpha-D-Glucose 6-phosphate <=> beta-D-Glucose 6-phosphate  (C 00001)
   Genes: BP3142
   KEGG R02739

14. R02740 (alpha-D-Glucose6-phosphate<=>beta-D-Fructose6-phosphate)
   alpha-D-Glucose 6-phosphate <=> beta-D-Fructose 6-phosphate  (C 00001)
   Genes: BP3142
   KEGG R02740

15. R00200 (ATP+Pyruvate<=>ADP+Phosphoenolpyruvate)
   ATP + Pyruvate <=> Phosphoenolpyruvate + ADP  (C 00001)
   Genes: BP3333
   KEGG R00200

16. R00658 (2-Phospho-D-glycerate<=>Phosphoenolpyruvate+H2O)
   2-Phospho-D-glycerate <=> Phosphoenolpyruvate + H2O  (C 00001)
   Genes: BP2386
   KEGG R00658

17. R00711 (Acetaldehyde+NADP++H2O<=>Acetate+NADPH+H+)
   Acetaldehyde + NADP+ + H2O <=> Acetate + NADPH + H+  (C 00002)
   Genes: BP0207 or BP2303 or BP0465
   KEGG R00711

18. R00235 (ATP+Acetate+CoA<=>AMP+Diphosphate+Acetyl-CoA)
   ATP + CoA + Acetate <=> AMP + Acetyl-CoA + Diphosphate  (C 00002)
   Genes: BP2409
   KEGG R00235

19. R01518 (2-Phospho-D-glycerate<=>3-Phospho-D-glycerate)
   2-Phospho-D-glycerate <=> 3-Phospho-D-glycerate  (C 00001)
   Genes: BP0607
   KEGG R01518

20. R01512 (ATP+3-Phospho-D-glycerate<=>ADP+3-Phospho-D-glyceroylphosphate)
   3-Phospho-D-glycerate + ATP <=> 3-Phospho-D-glyceroyl phosphate + ADP  (C 00001)
   Genes: BP1001
   KEGG R01512